One subsystem of AGORA2 Escherichia coli 2726950, a genome-scale metabolic model of Escherichia coli 2726950, version 2.01: 1150 reactions (part 1 of 5).

1. 1,5-Diaminopentane diffusion extracellular to periplasm
   1,5-Diaminopentane [extracellular space] ⇌ 1,5-Diaminopentane [periplasm]

2. 1,5-Diaminopentane (cadaverine) export, periplasmatic
   1,5-Diaminopentane [cytosol] → 1,5-Diaminopentane [periplasm]

3. 1-hydroxy S-ibuprofen-glucuronide diffusion extracellular to periplasm
   1-hydroxy S-ibuprofen-glucuronide [extracellular space] ⇌ 1-hydroxy S-ibuprofen-glucuronide [periplasm]

4. Glucuronate transport in via proton symport (in),1-hydroxy S-ibuprofen-glucuronide, periplasmatic
   1-hydroxy S-ibuprofen-glucuronide [periplasm] + proton [periplasm] → 1-hydroxy S-ibuprofen-glucuronide [cytosol] + proton [cytosol]

5. beta-glucuronidase reaction product export,1-hydroxy S-ibuprofen, periplasmatic
   1-hydroxy S-ibuprofen [cytosol] → 1-hydroxy S-ibuprofen [periplasm]

6. 1-hydroxy S-ibuprofen diffusion extracellular to periplasm
   1-hydroxy S-ibuprofen [extracellular space] ⇌ 1-hydroxy S-ibuprofen [periplasm]

7. 1-OH-midazolam-glucuronide diffusion extracellular to periplasm
   1-OH-midazolam-glucuronide [extracellular space] ⇌ 1-OH-midazolam-glucuronide [periplasm]

8. Glucuronate transport in via proton symport 1-OH-midazolam-glucuronide, periplasmatic
   1-OH-midazolam-glucuronide [periplasm] + proton [periplasm] → 1-OH-midazolam-glucuronide [cytosol] + proton [cytosol]

9. beta-glucuronidase reaction product export 1-OH-midazolam, periplasmatic
   1-OH-midazolam [cytosol] → 1-OH-midazolam [periplasm]

10. 1-OH-midazolam diffusion extracellular to periplasm
   1-OH-midazolam [extracellular space] ⇌ 1-OH-midazolam [periplasm]

11. 2-Dehydro-3-deoxy-D-gluconate diffusion extracellular to periplasm
   2-Dehydro-3-deoxy-D-gluconate [extracellular space] ⇌ 2-Dehydro-3-deoxy-D-gluconate [periplasm]

12. 2-dehydro-3-deoxy-D-gluconate transport via proton symport, reversible, periplasmatic
   2-Dehydro-3-deoxy-D-gluconate [periplasm] + proton [periplasm] ⇌ 2-Dehydro-3-deoxy-D-gluconate [cytosol] + proton [cytosol]

13. 2-Demethylmenaquinone 8 diffusion extracellular to periplasm
   2-Demethylmenaquinone 8 [extracellular space] ⇌ 2-Demethylmenaquinone 8 [periplasm]

14. 2-Demethylmenaquinone 8 uptake via ABC transporter, periplasmatic
   2-Demethylmenaquinone 8 [periplasm] + ATP [cytosol] + Water [cytosol] → 2-Demethylmenaquinone 8 [cytosol] + ADP [cytosol] + proton [cytosol] + hydrogenphosphate [cytosol]

15. 2-hydroxy-atorvastatin-acyl-glucuronide diffusion extracellular to periplasm
   2-hydroxy-atorvastatin-acyl-glucuronide [extracellular space] ⇌ 2-hydroxy-atorvastatin-acyl-glucuronide [periplasm]

16. Glucuronate transport in via proton symport 2-hydroxy-atorvastatin-acyl-glucuronide, periplasmatic
   2-hydroxy-atorvastatin-acyl-glucuronide [periplasm] + proton [periplasm] → 2-hydroxy-atorvastatin-acyl-glucuronide [cytosol] + proton [cytosol]

17. beta-glucuronidase reaction product export 2-hydroxy-atorvastatin-acid / ortho-hydroxy-atorvastatin acid, periplasmatic
   2-hydroxy-atorvastatin-acid / ortho-hydroxy-atorvastatin acid [cytosol] → 2-hydroxy-atorvastatin-acid / ortho-hydroxy-atorvastatin acid [periplasm]

18. 2-hydroxy-atorvastatin-acid / ortho-hydroxy-atorvastatin acid diffusion extracellular to periplasm
   2-hydroxy-atorvastatin-acid / ortho-hydroxy-atorvastatin acid [extracellular space] ⇌ 2-hydroxy-atorvastatin-acid / ortho-hydroxy-atorvastatin acid [periplasm]

19. 2-hydroxy-atorvastatin-lactone-glucuronide diffusion extracellular to periplasm
   2-hydroxy-atorvastatin-lactone-glucuronide [extracellular space] ⇌ 2-hydroxy-atorvastatin-lactone-glucuronide [periplasm]

20. Glucuronate transport in via proton symport 2-hydroxy-atorvastatin-lactone-glucuronide, periplasmatic
   2-hydroxy-atorvastatin-lactone-glucuronide [periplasm] + proton [periplasm] → 2-hydroxy-atorvastatin-lactone-glucuronide [cytosol] + proton [cytosol]

21. beta-glucuronidase reaction product export 2-hydroxy-atorvastatin-lactone / ortho-hydroxy-atorvastatin lactone, periplasmatic
   2-hydroxy-atorvastatin-lactone / ortho-hydroxy-atorvastatin lactone [cytosol] → 2-hydroxy-atorvastatin-lactone / ortho-hydroxy-atorvastatin lactone [periplasm]

22. 2-hydroxy-atorvastatin-lactone / ortho-hydroxy-atorvastatin lactone diffusion extracellular to periplasm
   2-hydroxy-atorvastatin-lactone / ortho-hydroxy-atorvastatin lactone [extracellular space] ⇌ 2-hydroxy-atorvastatin-lactone / ortho-hydroxy-atorvastatin lactone [periplasm]

23. 2-hydroxy S-ibuprofen-glucuronide diffusion extracellular to periplasm
   2-hydroxy S-ibuprofen-glucuronide [extracellular space] ⇌ 2-hydroxy S-ibuprofen-glucuronide [periplasm]

24. Glucuronate transport in via proton symport (in),2-hydroxy S-ibuprofen-glucuronide, periplasmatic
   2-hydroxy S-ibuprofen-glucuronide [periplasm] + proton [periplasm] → 2-hydroxy S-ibuprofen-glucuronide [cytosol] + proton [cytosol]

25. beta-glucuronidase reaction product export,2-hydroxy-S-ibuprofen, periplasmatic
   2-hydroxy-S-ibuprofen [cytosol] → 2-hydroxy-S-ibuprofen [periplasm]

26. 2-hydroxy-S-ibuprofen diffusion extracellular to periplasm
   2-hydroxy-S-ibuprofen [extracellular space] ⇌ 2-hydroxy-S-ibuprofen [periplasm]

27. 2-Hydroxyphenylacetate diffusion extracellular to periplasm
   2-Hydroxyphenylacetate [extracellular space] ⇌ 2-Hydroxyphenylacetate [periplasm]

28. 2-Hydroxyphenylacetate transport in via proton symport reversible, periplasmatic
   2-Hydroxyphenylacetate [periplasm] + proton [periplasm] ⇌ 2-Hydroxyphenylacetate [cytosol] + proton [cytosol]

29. 2-Oxobutanoate diffusion extracellular to periplasm
   2-Oxobutanoate [extracellular space] ⇌ 2-Oxobutanoate [periplasm]

30. 2-Oxobutanoate transport via proton symport, reversible, periplasmatic
   2-Oxobutanoate [periplasm] + proton [periplasm] ⇌ 2-Oxobutanoate [cytosol] + proton [cytosol]

31. 2-Hydroxy Carbamazepine Glucuronide diffusion extracellular to periplasm
   2-Hydroxy Carbamazepine Glucuronide [extracellular space] ⇌ 2-Hydroxy Carbamazepine Glucuronide [periplasm]

32. Glucuronate transport in via proton symport 2-Hydroxy Carbamazepine Glucuronide, periplasmatic
   2-Hydroxy Carbamazepine Glucuronide [periplasm] + proton [periplasm] → 2-Hydroxy Carbamazepine Glucuronide [cytosol] + proton [cytosol]

33. beta-glucuronidase reaction product export 2-Hydroxycarbamazepine, periplasmatic
   2-Hydroxycarbamazepine [cytosol] → 2-Hydroxycarbamazepine [periplasm]

34. 2-Hydroxycarbamazepine diffusion extracellular to periplasm
   2-Hydroxycarbamazepine [extracellular space] ⇌ 2-Hydroxycarbamazepine [periplasm]

35. 2-Hydroxymetronidazole Glucuronide diffusion extracellular to periplasm
   2-Hydroxymetronidazole Glucuronide [extracellular space] ⇌ 2-Hydroxymetronidazole Glucuronide [periplasm]

36. Glucuronate transport in via proton symport 2-Hydroxymetronidazole Glucuronide, periplasmatic
   2-Hydroxymetronidazole Glucuronide [periplasm] + proton [periplasm] → 2-Hydroxymetronidazole Glucuronide [cytosol] + proton [cytosol]

37. beta-glucuronidase reaction product export 2-Hydroxymetronidazole, periplasmatic
   2-Hydroxymetronidazole [cytosol] → 2-Hydroxymetronidazole [periplasm]

38. 2-Hydroxymetronidazole diffusion extracellular to periplasm
   2-Hydroxymetronidazole [extracellular space] ⇌ 2-Hydroxymetronidazole [periplasm]

39. L-dopa diffusion extracellular to periplasm
   L-dopa [extracellular space] ⇌ L-dopa [periplasm]

40. L-Dopa/Dopamine antiport, periplasmatic
   L-dopa [periplasm] + Dopamine [cytosol] ⇌ L-dopa [cytosol] + Dopamine [periplasm]

41. Dopamine diffusion extracellular to periplasm
   Dopamine [extracellular space] ⇌ Dopamine [periplasm]

42. 3-hydroxy S-ibuprofen-glucuronide diffusion extracellular to periplasm
   3-hydroxy S-ibuprofen-glucuronide [extracellular space] ⇌ 3-hydroxy S-ibuprofen-glucuronide [periplasm]

43. Glucuronate transport in via proton symport (in),3-hydroxy S-ibuprofen-glucuronide, periplasmatic
   3-hydroxy S-ibuprofen-glucuronide [periplasm] + proton [periplasm] → 3-hydroxy S-ibuprofen-glucuronide [cytosol] + proton [cytosol]

44. beta-glucuronidase reaction product export,3-hydroxy S-ibuprofen, periplasmatic
   3-hydroxy S-ibuprofen [cytosol] → 3-hydroxy S-ibuprofen [periplasm]

45. 3-hydroxy S-ibuprofen diffusion extracellular to periplasm
   3-hydroxy S-ibuprofen [extracellular space] ⇌ 3-hydroxy S-ibuprofen [periplasm]

46. beta-glucuronidase reaction product export 3-methoxy-acetaminophen, periplasmatic
   3-methoxy-acetaminophen [cytosol] → 3-methoxy-acetaminophen [periplasm]

47. 3-methoxy-acetaminophen diffusion extracellular to periplasm
   3-methoxy-acetaminophen [extracellular space] ⇌ 3-methoxy-acetaminophen [periplasm]

48. 3-Hydroxy Carbamazepine Glucuronide diffusion extracellular to periplasm
   3-Hydroxy Carbamazepine Glucuronide [extracellular space] ⇌ 3-Hydroxy Carbamazepine Glucuronide [periplasm]

49. Glucuronate transport in via proton symport 3-Hydroxy Carbamazepine Glucuronide, periplasmatic
   3-Hydroxy Carbamazepine Glucuronide [periplasm] + proton [periplasm] → 3-Hydroxy Carbamazepine Glucuronide [cytosol] + proton [cytosol]

50. beta-glucuronidase reaction product export 3-Hydroxycarbamazepine, periplasmatic
   3-Hydroxycarbamazepine [cytosol] → 3-Hydroxycarbamazepine [periplasm]

51. 3-Hydroxycarbamazepine diffusion extracellular to periplasm
   3-Hydroxycarbamazepine [extracellular space] ⇌ 3-Hydroxycarbamazepine [periplasm]

52. 3-Hydroxydesloratadine Glucuronide diffusion extracellular to periplasm
   3-Hydroxydesloratadine Glucuronide [extracellular space] ⇌ 3-Hydroxydesloratadine Glucuronide [periplasm]

53. Glucuronate transport in via proton symport 3-Hydroxydesloratadine Glucuronide, periplasmatic
   3-Hydroxydesloratadine Glucuronide [periplasm] + proton [periplasm] → 3-Hydroxydesloratadine Glucuronide [cytosol] + proton [cytosol]

54. beta-glucuronidase reaction product export 3-Hydroxydesloratadine, periplasmatic
   3-Hydroxydesloratadine [cytosol] → 3-Hydroxydesloratadine [periplasm]

55. 3-Hydroxydesloratadine diffusion extracellular to periplasm
   3-Hydroxydesloratadine [extracellular space] ⇌ 3-Hydroxydesloratadine [periplasm]

56. 3-Hydroxy N-Desethylamiodarone Glucuronide (3-Hydroxy_MDEA_Glc) (M15) diffusion extracellular to periplasm
   3-Hydroxy N-Desethylamiodarone Glucuronide (3-Hydroxy_MDEA_Glc) (M15) [extracellular space] ⇌ 3-Hydroxy N-Desethylamiodarone Glucuronide (3-Hydroxy_MDEA_Glc) (M15) [periplasm]

57. Glucuronate transport in via proton symport 3-Hydroxy N-Desethylamiodarone Glucuronide (3-Hydroxy_MDEA_Glc) (M15), periplasmatic
   3-Hydroxy N-Desethylamiodarone Glucuronide (3-Hydroxy_MDEA_Glc) (M15) [periplasm] + proton [periplasm] → 3-Hydroxy N-Desethylamiodarone Glucuronide (3-Hydroxy_MDEA_Glc) (M15) [cytosol] + proton [cytosol]

58. beta-glucuronidase reaction product export 3-Hydroxy N-Desethylamiodarone (3-Hydroxy_MDEA) (M8), periplasmatic
   3-Hydroxy N-Desethylamiodarone (3-Hydroxy_MDEA) (M8) [cytosol] → 3-Hydroxy N-Desethylamiodarone (3-Hydroxy_MDEA) (M8) [periplasm]

59. 3-Hydroxy N-Desethylamiodarone (3-Hydroxy_MDEA) (M8) diffusion extracellular to periplasm
   3-Hydroxy N-Desethylamiodarone (3-Hydroxy_MDEA) (M8) [extracellular space] ⇌ 3-Hydroxy N-Desethylamiodarone (3-Hydroxy_MDEA) (M8) [periplasm]

60. 3-Hydroxymorphinan O-Glucuronide diffusion extracellular to periplasm
   3-Hydroxymorphinan O-Glucuronide [extracellular space] ⇌ 3-Hydroxymorphinan O-Glucuronide [periplasm]

61. Glucuronate transport in via proton symport 3-Hydroxymorphinan O-Glucuronide, periplasmatic
   3-Hydroxymorphinan O-Glucuronide [periplasm] + proton [periplasm] → 3-Hydroxymorphinan O-Glucuronide [cytosol] + proton [cytosol]

62. beta-glucuronidase reaction product export 3-Hydroxymorphinan, periplasmatic
   3-Hydroxymorphinan [cytosol] → 3-Hydroxymorphinan [periplasm]

63. 3-Hydroxymorphinan diffusion extracellular to periplasm
   3-Hydroxymorphinan [extracellular space] ⇌ 3-Hydroxymorphinan [periplasm]

64. 4-Aminobutanoate diffusion extracellular to periplasm
   4-Aminobutanoate [extracellular space] ⇌ 4-Aminobutanoate [periplasm]

65. 4-aminobutyrate reversible transport in via proton symport, irreversible, periplasmatic
   4-Aminobutanoate [periplasm] + proton [periplasm] → 4-Aminobutanoate [cytosol] + proton [cytosol]

66. 4-aminobutyrate/glutamate antiport, periplasmatic
   4-Aminobutanoate [cytosol] + L-glutamate [periplasm] ⇌ 4-Aminobutanoate [periplasm] + L-glutamate [cytosol]

67. 4-Aminobenzoate diffusion extracellular to periplasm
   4-Aminobenzoate [extracellular space] ⇌ 4-Aminobenzoate [periplasm]

68. 4-aminobenzoic acid transport via proton symport, periplasmatic
   4-Aminobenzoate [periplasm] + proton [periplasm] → 4-Aminobenzoate [cytosol] + proton [cytosol]

69. 4-Dehydroxytempol 1-O-Glucuronide diffusion extracellular to periplasm
   4-Dehydroxytempol 1-O-Glucuronide [extracellular space] ⇌ 4-Dehydroxytempol 1-O-Glucuronide [periplasm]

70. Glucuronate transport in via proton symport 4-Dehydroxytempol 1-O-Glucuronide, periplasmatic
   4-Dehydroxytempol 1-O-Glucuronide [periplasm] + proton [periplasm] → 4-Dehydroxytempol 1-O-Glucuronide [cytosol] + proton [cytosol]

71. beta-glucuronidase reaction product export 4-Dehydroxytempol, periplasmatic
   4-Dehydroxytempol [cytosol] → 4-Dehydroxytempol [periplasm]

72. 4-Dehydroxytempol diffusion extracellular to periplasm
   4-Dehydroxytempol [extracellular space] ⇌ 4-Dehydroxytempol [periplasm]

73. 4-OH-midazolam-glucuronide diffusion extracellular to periplasm
   4-OH-midazolam-glucuronide [extracellular space] ⇌ 4-OH-midazolam-glucuronide [periplasm]

74. Glucuronate transport in via proton symport 4-OH-midazolam-glucuronide, periplasmatic
   4-OH-midazolam-glucuronide [periplasm] + proton [periplasm] → 4-OH-midazolam-glucuronide [cytosol] + proton [cytosol]

75. beta-glucuronidase reaction product export 4-OH-midazolam, periplasmatic
   4-OH-midazolam [cytosol] → 4-OH-midazolam [periplasm]

76. 4-OH-midazolam diffusion extracellular to periplasm
   4-OH-midazolam [extracellular space] ⇌ 4-OH-midazolam [periplasm]

77. 4-Hydroxydiclofenac Glucuronide diffusion extracellular to periplasm
   4-Hydroxydiclofenac Glucuronide [extracellular space] ⇌ 4-Hydroxydiclofenac Glucuronide [periplasm]

78. Glucuronate transport in via proton symport 4-Hydroxydiclofenac Glucuronide, periplasmatic
   4-Hydroxydiclofenac Glucuronide [periplasm] + proton [periplasm] → 4-Hydroxydiclofenac Glucuronide [cytosol] + proton [cytosol]

79. beta-glucuronidase reaction product export 4-Hydroxydiclofenac, periplasmatic
   4-Hydroxydiclofenac [cytosol] → 4-Hydroxydiclofenac [periplasm]

80. 4-Hydroxydiclofenac diffusion extracellular to periplasm
   4-Hydroxydiclofenac [extracellular space] ⇌ 4-Hydroxydiclofenac [periplasm]

81. 4-Hydroxybenzyl Ketoprofen Glucuronide diffusion extracellular to periplasm
   4-Hydroxybenzyl Ketoprofen Glucuronide [extracellular space] ⇌ 4-Hydroxybenzyl Ketoprofen Glucuronide [periplasm]

82. Glucuronate transport in via proton symport 4-Hydroxybenzyl Ketoprofen Glucuronide, periplasmatic
   4-Hydroxybenzyl Ketoprofen Glucuronide [periplasm] + proton [periplasm] → 4-Hydroxybenzyl Ketoprofen Glucuronide [cytosol] + proton [cytosol]

83. beta-glucuronidase reaction product export 4-Hydroxybenzyl Ketoprofen, periplasmatic
   4-Hydroxybenzyl Ketoprofen [cytosol] → 4-Hydroxybenzyl Ketoprofen [periplasm]

84. 4-Hydroxybenzyl Ketoprofen diffusion extracellular to periplasm
   4-Hydroxybenzyl Ketoprofen [extracellular space] ⇌ 4-Hydroxybenzyl Ketoprofen [periplasm]

85. 4-Hydroxy Levamisole Glucuronide diffusion extracellular to periplasm
   4-Hydroxy Levamisole Glucuronide [extracellular space] ⇌ 4-Hydroxy Levamisole Glucuronide [periplasm]

86. Glucuronate transport in via proton symport 4-Hydroxy Levamisole Glucuronide, periplasmatic
   4-Hydroxy Levamisole Glucuronide [periplasm] + proton [periplasm] → 4-Hydroxy Levamisole Glucuronide [cytosol] + proton [cytosol]

87. beta-glucuronidase reaction product export 4-Hydroxy Levamisole (M1), periplasmatic
   4-Hydroxy Levamisole (M1) [cytosol] → 4-Hydroxy Levamisole (M1) [periplasm]

88. 4-Hydroxy Levamisole (M1) diffusion extracellular to periplasm
   4-Hydroxy Levamisole (M1) [extracellular space] ⇌ 4-Hydroxy Levamisole (M1) [periplasm]

89. 4-Hydroxymethamphetamine Glucuronide diffusion extracellular to periplasm
   4-Hydroxymethamphetamine Glucuronide [extracellular space] ⇌ 4-Hydroxymethamphetamine Glucuronide [periplasm]

90. Glucuronate transport in via proton symport 4-Hydroxymethamphetamine Glucuronide, periplasmatic
   4-Hydroxymethamphetamine Glucuronide [periplasm] + proton [periplasm] → 4-Hydroxymethamphetamine Glucuronide [cytosol] + proton [cytosol]

91. beta-glucuronidase reaction product export 4-Hydroxymethamphetamine, periplasmatic
   4-Hydroxymethamphetamine [cytosol] → 4-Hydroxymethamphetamine [periplasm]

92. 4-Hydroxymethamphetamine diffusion extracellular to periplasm
   4-Hydroxymethamphetamine [extracellular space] ⇌ 4-Hydroxymethamphetamine [periplasm]

93. 4-Hydroxypropranolol Glucuronide diffusion extracellular to periplasm
   4-Hydroxypropranolol Glucuronide [extracellular space] ⇌ 4-Hydroxypropranolol Glucuronide [periplasm]

94. Glucuronate transport in via proton symport 4-Hydroxypropranolol Glucuronide, periplasmatic
   4-Hydroxypropranolol Glucuronide [periplasm] + proton [periplasm] → 4-Hydroxypropranolol Glucuronide [cytosol] + proton [cytosol]

95. beta-glucuronidase reaction product export 4-Hydroxypropanolol, periplasmatic
   4-Hydroxypropanolol [cytosol] → 4-Hydroxypropanolol [periplasm]

96. 4-Hydroxypropanolol diffusion extracellular to periplasm
   4-Hydroxypropanolol [extracellular space] ⇌ 4-Hydroxypropanolol [periplasm]

97. 4-Hydroxy Triazolam Glucuronide diffusion extracellular to periplasm
   4-Hydroxy Triazolam Glucuronide [extracellular space] ⇌ 4-Hydroxy Triazolam Glucuronide [periplasm]

98. Glucuronate transport in via proton symport 4-Hydroxy Triazolam Glucuronide, periplasmatic
   4-Hydroxy Triazolam Glucuronide [periplasm] + proton [periplasm] → 4-Hydroxy Triazolam Glucuronide [cytosol] + proton [cytosol]

99. beta-glucuronidase reaction product export 4-Hydroxytriazolam, periplasmatic
   4-Hydroxytriazolam [cytosol] → 4-Hydroxytriazolam [periplasm]

100. 4-Hydroxytriazolam diffusion extracellular to periplasm
   4-Hydroxytriazolam [extracellular space] ⇌ 4-Hydroxytriazolam [periplasm]

101. 4-Hydroxyvoriconazole Glucuronide diffusion extracellular to periplasm
   4-Hydroxyvoriconazole Glucuronide [extracellular space] ⇌ 4-Hydroxyvoriconazole Glucuronide [periplasm]

102. Glucuronate transport in via proton symport 4-Hydroxyvoriconazole Glucuronide, periplasmatic
   4-Hydroxyvoriconazole Glucuronide [periplasm] + proton [periplasm] → 4-Hydroxyvoriconazole Glucuronide [cytosol] + proton [cytosol]

103. beta-glucuronidase reaction product export 4-Hydroxyvoriconazole, periplasmatic
   4-Hydroxyvoriconazole [cytosol] → 4-Hydroxyvoriconazole [periplasm]

104. 4-Hydroxyvoriconazole diffusion extracellular to periplasm
   4-Hydroxyvoriconazole [extracellular space] ⇌ 4-Hydroxyvoriconazole [periplasm]

105. 5-aminosalicylic acid (Mesalamine) diffusion extracellular to periplasm
   5-Aminosalicylic Acid (Mesalamine) [extracellular space] ⇌ 5-Aminosalicylic Acid (Mesalamine) [periplasm]

106. 5-aminosalicylic acid permease, periplasmatic
   5-Aminosalicylic Acid (Mesalamine) [periplasm] ⇌ 5-Aminosalicylic Acid (Mesalamine) [cytosol]

107. 5-Fluorouracil diffusion extracellular to periplasm
   5-Fluorouracil [extracellular space] ⇌ 5-Fluorouracil [periplasm]

108. 5-Fluorouracil transport via Faciliated Diffusion, periplasmatic
   5-Fluorouracil [periplasm] ⇌ 5-Fluorouracil [cytosol]

109. 5-Methyltetrahydrofolate diffusion extracellular to periplasm
   5-Methyltetrahydrofolate [extracellular space] ⇌ 5-Methyltetrahydrofolate [periplasm]

110. 5-hydroxy-fluvastatin-glucuronide diffusion extracellular to periplasm
   5-hydroxy-fluvastatin-glucuronide [extracellular space] ⇌ 5-hydroxy-fluvastatin-glucuronide [periplasm]

111. Glucuronate transport in via proton symport 5-hydroxy-fluvastatin-glucuronide, periplasmatic
   5-hydroxy-fluvastatin-glucuronide [periplasm] + proton [periplasm] → 5-hydroxy-fluvastatin-glucuronide [cytosol] + proton [cytosol]

112. beta-glucuronidase reaction product export 5-hydroxy-fluvastatin, periplasmatic
   5-hydroxy-fluvastatin [cytosol] → 5-hydroxy-fluvastatin [periplasm]

113. 5-hydroxy-fluvastatin diffusion extracellular to periplasm
   5-hydroxy-fluvastatin [extracellular space] ⇌ 5-hydroxy-fluvastatin [periplasm]

114. 5-Hydroxy-Sulfapyridine-O-Glucuronide diffusion extracellular to periplasm
   5-Hydroxy-Sulfapyridine-O-Glucuronide [extracellular space] ⇌ 5-Hydroxy-Sulfapyridine-O-Glucuronide [periplasm]

115. Glucuronate transport in via proton symport 5-Hydroxy-Sulfapyridine-O-Glucuronide, periplasmatic
   5-Hydroxy-Sulfapyridine-O-Glucuronide [periplasm] + proton [periplasm] → 5-Hydroxy-Sulfapyridine-O-Glucuronide [cytosol] + proton [cytosol]

116. beta-glucuronidase reaction product export 5-Hydroxy-Sulfapyridine, periplasmatic
   5-Hydroxy-Sulfapyridine [cytosol] → 5-Hydroxy-Sulfapyridine [periplasm]

117. 5-Hydroxy-Sulfapyridine diffusion extracellular to periplasm
   5-Hydroxy-Sulfapyridine [extracellular space] ⇌ 5-Hydroxy-Sulfapyridine [periplasm]

118. 6-beta-OH-gliclazide-glucuronide diffusion extracellular to periplasm
   6-beta-OH-gliclazide-glucuronide [extracellular space] ⇌ 6-beta-OH-gliclazide-glucuronide [periplasm]

119. Glucuronate transport in via proton symport 6-beta-OH-gliclazide-glucuronide, periplasmatic
   6-beta-OH-gliclazide-glucuronide [periplasm] + proton [periplasm] → 6-beta-OH-gliclazide-glucuronide [cytosol] + proton [cytosol]

120. beta-glucuronidase reaction product export 6-beta-OH-gliclazide, periplasmatic
   6-beta-OH-gliclazide [cytosol] → 6-beta-OH-gliclazide [periplasm]

121. 6-beta-OH-gliclazide diffusion extracellular to periplasm
   6-beta-OH-gliclazide [extracellular space] ⇌ 6-beta-OH-gliclazide [periplasm]

122. 6-hydroxy-fluvastatin-glucuronide diffusion extracellular to periplasm
   6-hydroxy-fluvastatin-glucuronide [extracellular space] ⇌ 6-hydroxy-fluvastatin-glucuronide [periplasm]

123. Glucuronate transport in via proton symport 6-hydroxy-fluvastatin-glucuronide, periplasmatic
   6-hydroxy-fluvastatin-glucuronide [periplasm] + proton [periplasm] → 6-hydroxy-fluvastatin-glucuronide [cytosol] + proton [cytosol]

124. beta-glucuronidase reaction product export 6-hydroxy-fluvastatin, periplasmatic
   6-hydroxy-fluvastatin [cytosol] → 6-hydroxy-fluvastatin [periplasm]

125. 6-hydroxy-fluvastatin diffusion extracellular to periplasm
   6-hydroxy-fluvastatin [extracellular space] ⇌ 6-hydroxy-fluvastatin [periplasm]

126. 7-Aminoclonazepam diffusion extracellular to periplasm
   7-Aminoclonazepam [extracellular space] ⇌ 7-Aminoclonazepam [periplasm]

127. 7-beta-OH-gliclazide-glucuronide diffusion extracellular to periplasm
   7-beta-OH-gliclazide-glucuronide [extracellular space] ⇌ 7-beta-OH-gliclazide-glucuronide [periplasm]

128. Glucuronate transport in via proton symport (in),7-beta-OH-gliclazide-glucuronide, periplasmatic
   7-beta-OH-gliclazide-glucuronide [periplasm] + proton [periplasm] → 7-beta-OH-gliclazide-glucuronide [cytosol] + proton [cytosol]

129. beta-glucuronidase reaction product export,7-beta-OH-gliclazide, periplasmatic
   7-beta-OH-gliclazide [cytosol] → 7-beta-OH-gliclazide [periplasm]

130. 7-beta-OH-gliclazide diffusion extracellular to periplasm
   7-beta-OH-gliclazide [extracellular space] ⇌ 7-beta-OH-gliclazide [periplasm]

131. 7-Dehydrochenodeoxycholate diffusion extracellular to periplasm
   7-Dehydrochenodeoxycholate [extracellular space] ⇌ 7-Dehydrochenodeoxycholate [periplasm]

132. 3alpha,12alpha-Dihydroxy-7-oxo-5beta-cholanate diffusion extracellular to periplasm
   3alpha,12alpha-Dihydroxy-7-oxo-5beta-cholanate [extracellular space] ⇌ 3alpha,12alpha-Dihydroxy-7-oxo-5beta-cholanate [periplasm]

133. Bile acid transport, 7-Dehydrocholate, periplasmatic
   3alpha,12alpha-Dihydroxy-7-oxo-5beta-cholanate [periplasm] + proton [periplasm] ⇌ 3alpha,12alpha-Dihydroxy-7-oxo-5beta-cholanate [cytosol] + proton [cytosol]

134. 7-hydroxy-Efavirenz Glucuronide diffusion extracellular to periplasm
   7-hydroxy-Efavirenz Glucuronide [extracellular space] ⇌ 7-hydroxy-Efavirenz Glucuronide [periplasm]

135. Glucuronate transport in via proton symport 7-hydroxy-Efavirenz Glucuronide, periplasmatic
   7-hydroxy-Efavirenz Glucuronide [periplasm] + proton [periplasm] → 7-hydroxy-Efavirenz Glucuronide [cytosol] + proton [cytosol]

136. beta-glucuronidase reaction product export 7-hydroxy-Efavirenz, periplasmatic
   7-hydroxy-Efavirenz [cytosol] → 7-hydroxy-Efavirenz [periplasm]

137. 7-hydroxy-Efavirenz diffusion extracellular to periplasm
   7-hydroxy-Efavirenz [extracellular space] ⇌ 7-hydroxy-Efavirenz [periplasm]

138. 8,14-Dihydroxyefavirenz Glucuronide diffusion extracellular to periplasm
   8,14-Dihydroxyefavirenz Glucuronide [extracellular space] ⇌ 8,14-Dihydroxyefavirenz Glucuronide [periplasm]

139. Glucuronate transport in via proton symport 8 14-Dihydroxyefavirenz Glucuronide, periplasmatic
   8,14-Dihydroxyefavirenz Glucuronide [periplasm] + proton [periplasm] → 8,14-Dihydroxyefavirenz Glucuronide [cytosol] + proton [cytosol]

140. beta-glucuronidase reaction product export 8 14-Dihydroxyefavirenz, periplasmatic
   8,14-Dihydroxyefavirenz [cytosol] → 8,14-Dihydroxyefavirenz [periplasm]

141. 8,14-Dihydroxyefavirenz diffusion extracellular to periplasm
   8,14-Dihydroxyefavirenz [extracellular space] ⇌ 8,14-Dihydroxyefavirenz [periplasm]

142. 8-hydroxy-Efavirenz Glucuronide diffusion extracellular to periplasm
   8-hydroxy-Efavirenz Glucuronide [extracellular space] ⇌ 8-hydroxy-Efavirenz Glucuronide [periplasm]

143. Glucuronate transport in via proton symport 8-hydroxy-Efavirenz Glucuronide, periplasmatic
   8-hydroxy-Efavirenz Glucuronide [periplasm] + proton [periplasm] → 8-hydroxy-Efavirenz Glucuronide [cytosol] + proton [cytosol]

144. beta-glucuronidase reaction product export 8-hydroxy-Efavirenz, periplasmatic
   8-hydroxy-Efavirenz [cytosol] → 8-hydroxy-Efavirenz [periplasm]

145. 8-hydroxy-Efavirenz diffusion extracellular to periplasm
   8-hydroxy-Efavirenz [extracellular space] ⇌ 8-hydroxy-Efavirenz [periplasm]

146. N-Acetyl-5-Aminosalicylic Acid permease, periplasmatic
   N-Acetyl-5-Aminosalicylic Acid [cytosol] ⇌ N-Acetyl-5-Aminosalicylic Acid [periplasm]

147. N-Acetyl-5-Aminosalicylic Acid diffusion extracellular to periplasm
   N-Acetyl-5-Aminosalicylic Acid [extracellular space] ⇌ N-Acetyl-5-Aminosalicylic Acid [periplasm]

148. acetoacetate diffusion extracellular to periplasm
   Acetoacetate [extracellular space] ⇌ Acetoacetate [periplasm]

149. Acetoacetate Transport via Proton Symport, periplasmatic
   Acetoacetate [periplasm] + proton [periplasm] ⇌ Acetoacetate [cytosol] + proton [cytosol]

150. acetaldehyde diffusion extracellular to periplasm
   Acetaldehyde [extracellular space] ⇌ Acetaldehyde [periplasm]

151. Acetaldehyde Reversible Transport, periplasmatic
   Acetaldehyde [periplasm] ⇌ Acetaldehyde [cytosol]

152. N-acetyl-D-glucosamine diffusion extracellular to periplasm
   N-acetyl-D-glucosamine [extracellular space] ⇌ N-acetyl-D-glucosamine [periplasm]

153. N-Acetyl-D-glucosamine transport via PEP:Pyr PTS, periplasmatic
   N-acetyl-D-glucosamine [periplasm] + Phosphoenolpyruvate [cytosol] → N-acetyl-D-glucosamine 6-phosphate(2-) [cytosol] + Pyruvate [cytosol]

154. N-Acetylisoniazid permease, periplasmatic
   N-Acetylisoniazid [cytosol] ⇌ N-Acetylisoniazid [periplasm]

155. N-Acetylisoniazid diffusion extracellular to periplasm
   N-Acetylisoniazid [extracellular space] ⇌ N-Acetylisoniazid [periplasm]

156. Acetaminophen glucuronide diffusion extracellular to periplasm
   Acetaminophen glucuronide [extracellular space] ⇌ Acetaminophen glucuronide [periplasm]

157. Glucuronate transport in via proton symport Acetaminophen glucuronide, periplasmatic
   Acetaminophen glucuronide [periplasm] + proton [periplasm] → Acetaminophen glucuronide [cytosol] + proton [cytosol]

158. Acetaminophen Glucuronide diffusion extracellular to periplasm
   Acetaminophen Glucuronide [extracellular space] ⇌ Acetaminophen Glucuronide [periplasm]

159. Glucuronate transport in via proton symport Acetaminophen Glucuronide, periplasmatic
   Acetaminophen Glucuronide [periplasm] + proton [periplasm] → Acetaminophen Glucuronide [cytosol] + proton [cytosol]

160. beta-glucuronidase reaction product export Acetaminophen, periplasmatic
   acetaminophen/ paracetamol [cytosol] → acetaminophen/ paracetamol [periplasm]

161. acetaminophen/ paracetamol diffusion extracellular to periplasm
   acetaminophen/ paracetamol [extracellular space] ⇌ acetaminophen/ paracetamol [periplasm]

162. Acetyl 4-Aminobenzoylglycine Glucuronide diffusion extracellular to periplasm
   Acetyl 4-Aminobenzoylglycine Glucuronide [extracellular space] ⇌ Acetyl 4-Aminobenzoylglycine Glucuronide [periplasm]

163. Glucuronate transport in via proton symport Acetyl 4-Aminobenzoylglycine Glucuronide, periplasmatic
   Acetyl 4-Aminobenzoylglycine Glucuronide [periplasm] + proton [periplasm] → Acetyl 4-Aminobenzoylglycine Glucuronide [cytosol] + proton [cytosol]

164. beta-glucuronidase reaction product export Acetyl 4-Aminobenzoylglycine, periplasmatic
   Acetyl 4-Aminobenzoylglycine [cytosol] → Acetyl 4-Aminobenzoylglycine [periplasm]

165. Acetyl 4-Aminobenzoylglycine diffusion extracellular to periplasm
   Acetyl 4-Aminobenzoylglycine [extracellular space] ⇌ Acetyl 4-Aminobenzoylglycine [periplasm]

166. acetate diffusion extracellular to periplasm
   Acetate [extracellular space] ⇌ Acetate [periplasm]

167. acetate transporter, periplasmatic
   Acetate [periplasm] ⇌ Acetate [cytosol]

168. Adenosine diffusion extracellular to periplasm
   Adenosine [extracellular space] ⇌ Adenosine [periplasm]

169. Adenosine Transport Cnt3, periplasmatic
   Adenosine [periplasm] + proton [periplasm] ⇌ Adenosine [cytosol] + proton [cytosol]

170. Adenosylcobalamin diffusion extracellular to periplasm
   Adenosylcobalamin [extracellular space] ⇌ Adenosylcobalamin [periplasm]

171. Adenosylcobalamin transport via ABC system, periplasmatic
   Adenosylcobalamin [periplasm] + ATP [cytosol] + Water [cytosol] → Adenosylcobalamin [cytosol] + ADP [cytosol] + proton [cytosol] + hydrogenphosphate [cytosol]

172. Release of B12 by SIMPle Diffusion, periplasmatic
   Adenosylcobalamin [cytosol] → Adenosylcobalamin [periplasm]

173. 2-Oxoglutarate diffusion extracellular to periplasm
   2-Oxoglutarate [extracellular space] ⇌ 2-Oxoglutarate [periplasm]

174. 2-oxoglutarate reversible transport via symport, periplasmatic
   2-Oxoglutarate [periplasm] + proton [periplasm] ⇌ 2-Oxoglutarate [cytosol] + proton [cytosol]

175. L-alanyl-L-aspartate diffusion extracellular to periplasm
   L-alanyl-L-aspartate [extracellular space] ⇌ L-alanyl-L-aspartate [periplasm]

176. L-alanyl-L-aspartate transport via ABC system, periplasmatic
   L-alanyl-L-aspartate [periplasm] + ATP [cytosol] + Water [cytosol] → ADP [cytosol] + L-alanyl-L-aspartate [cytosol] + proton [cytosol] + hydrogenphosphate [cytosol]

177. L-alanyl-L-glutamine diffusion extracellular to periplasm
   L-alanyl-L-glutamine [extracellular space] ⇌ L-alanyl-L-glutamine [periplasm]

178. L-alanyl-L-glutamine transport via ABC system, periplasmatic
   L-alanyl-L-glutamine [periplasm] + ATP [cytosol] + Water [cytosol] → ADP [cytosol] + L-alanyl-L-glutamine [cytosol] + proton [cytosol] + hydrogenphosphate [cytosol]

179. L-alanyl-L-glutamate diffusion extracellular to periplasm
   L-alanyl-L-glutamate [extracellular space] ⇌ L-alanyl-L-glutamate [periplasm]

180. L-alanyl-L-glutamate transport via ABC system, periplasmatic
   L-alanyl-L-glutamate [periplasm] + ATP [cytosol] + Water [cytosol] → ADP [cytosol] + L-alanyl-L-glutamate [cytosol] + proton [cytosol] + hydrogenphosphate [cytosol]

181. L-alanylglycine diffusion extracellular to periplasm
   L-alanylglycine [extracellular space] ⇌ L-alanylglycine [periplasm]

182. L-alanylglycine transport via ABC system, periplasmatic
   L-alanylglycine [periplasm] + ATP [cytosol] + Water [cytosol] → ADP [cytosol] + L-alanylglycine [cytosol] + proton [cytosol] + hydrogenphosphate [cytosol]

183. L-alanyl-L-histidine diffusion extracellular to periplasm
   L-alanyl-L-histidine [extracellular space] ⇌ L-alanyl-L-histidine [periplasm]

184. L-alanyl-L-histidine transport via ABC system, periplasmatic
   L-alanyl-L-histidine [periplasm] + ATP [cytosol] + Water [cytosol] → ADP [cytosol] + L-alanyl-L-histidine [cytosol] + proton [cytosol] + hydrogenphosphate [cytosol]

185. L-alanyl-L-leucine diffusion extracellular to periplasm
   L-alanyl-L-leucine [extracellular space] ⇌ L-alanyl-L-leucine [periplasm]

186. L-alanyl-L-leucine transport via ABC system, periplasmatic
   L-alanyl-L-leucine [periplasm] + ATP [cytosol] + Water [cytosol] → ADP [cytosol] + L-alanyl-L-leucine [cytosol] + proton [cytosol] + hydrogenphosphate [cytosol]

187. L-alanyl-L-threonine diffusion extracellular to periplasm
   L-alanyl-L-threonine [extracellular space] ⇌ L-alanyl-L-threonine [periplasm]

188. L-alanyl-L-threonine transport via ABC system, periplasmatic
   L-alanyl-L-threonine [periplasm] + ATP [cytosol] + Water [cytosol] → ADP [cytosol] + L-alanyl-L-threonine [cytosol] + proton [cytosol] + hydrogenphosphate [cytosol]

189. D-alanine diffusion extracellular to periplasm
   D-alanine [extracellular space] ⇌ D-alanine [periplasm]

190. D-Alanine Transport via Proton Symport, periplasmatic
   D-alanine [periplasm] + proton [periplasm] ⇌ D-alanine [cytosol] + proton [cytosol]

191. L-alanine diffusion extracellular to periplasm
   L-alanine [extracellular space] ⇌ L-alanine [periplasm]

192. Transport of Alanine via Pat4, periplasmatic
   L-alanine [periplasm] ⇌ L-alanine [cytosol]

193. L-alanine transport in via proton symport, periplasmatic
   L-alanine [periplasm] + proton [periplasm] → L-alanine [cytosol] + proton [cytosol]

194. Allantoin diffusion extracellular to periplasm
   Allantoin [extracellular space] ⇌ Allantoin [periplasm]

195. Allatoin transport in via proton symport, periplasmatic
   Allantoin [periplasm] + proton [periplasm] ⇌ Allantoin [cytosol] + proton [cytosol]

196. 4-Hydroxyalprazolam Glucuronide diffusion extracellular to periplasm
   4-Hydroxyalprazolam Glucuronide [extracellular space] ⇌ 4-Hydroxyalprazolam Glucuronide [periplasm]

197. Glucuronate transport in via proton symport 4-Hydroxyalprazolam Glucuronide, periplasmatic
   4-Hydroxyalprazolam Glucuronide [periplasm] + proton [periplasm] → 4-Hydroxyalprazolam Glucuronide [cytosol] + proton [cytosol]

198. beta-glucuronidase reaction product export 4-Hydroxyalprazolam, periplasmatic
   4-Hydroxyalprazolam [cytosol] → 4-Hydroxyalprazolam [periplasm]

199. 4-Hydroxyalprazolam diffusion extracellular to periplasm
   4-Hydroxyalprazolam [extracellular space] ⇌ 4-Hydroxyalprazolam [periplasm]

200. Alpha-Hydroxyalprazolam Glucuronide diffusion extracellular to periplasm
   Alpha-Hydroxyalprazolam Glucuronide [extracellular space] ⇌ Alpha-Hydroxyalprazolam Glucuronide [periplasm]

201. Glucuronate transport in via proton symport Alpha-Hydroxyalprazolam Glucuronide, periplasmatic
   Alpha-Hydroxyalprazolam Glucuronide [periplasm] + proton [periplasm] → Alpha-Hydroxyalprazolam Glucuronide [cytosol] + proton [cytosol]

202. beta-glucuronidase reaction product export Alpha-Hydroxyalprazolam, periplasmatic
   Alpha-Hydroxyalprazolam [cytosol] → Alpha-Hydroxyalprazolam [periplasm]

203. Alpha-Hydroxyalprazolam diffusion extracellular to periplasm
   Alpha-Hydroxyalprazolam [extracellular space] ⇌ Alpha-Hydroxyalprazolam [periplasm]

204. Desmethylalfentanil Glucuronide (AM14 Glucuronide) diffusion extracellular to periplasm
   Desmethylalfentanil Glucuronide (AM14 Glucuronide) [extracellular space] ⇌ Desmethylalfentanil Glucuronide (AM14 Glucuronide) [periplasm]

205. Glucuronate transport in via proton symport Desmethylalfentanil Glucuronide (AM14 Glucuronide), periplasmatic
   Desmethylalfentanil Glucuronide (AM14 Glucuronide) [periplasm] + proton [periplasm] → Desmethylalfentanil Glucuronide (AM14 Glucuronide) [cytosol] + proton [cytosol]

206. beta-glucuronidase reaction product export Desmethylalfentanil (AM14), periplasmatic
   Desmethylalfentanil (AM14) [cytosol] → Desmethylalfentanil (AM14) [periplasm]

207. Desmethylalfentanil (AM14) diffusion extracellular to periplasm
   Desmethylalfentanil (AM14) [extracellular space] ⇌ Desmethylalfentanil (AM14) [periplasm]

208. beta-glucuronidase reaction product export AM1c (cyclosporine), periplasmatic
   AM1c (cyclosporine) [cytosol] → AM1c (cyclosporine) [periplasm]

209. AM1c (cyclosporine) diffusion extracellular to periplasm
   AM1c (cyclosporine) [extracellular space] ⇌ AM1c (cyclosporine) [periplasm]

210. AM1c-glucuronide (cyclosporine) diffusion extracellular to periplasm
   AM1c-glucuronide (cyclosporine) [extracellular space] ⇌ AM1c-glucuronide (cyclosporine) [periplasm]

211. Glucuronate transport in via proton symport AM1c-glucuronide (cyclosporine), periplasmatic
   AM1c-glucuronide (cyclosporine) [periplasm] + proton [periplasm] → AM1c-glucuronide (cyclosporine) [cytosol] + proton [cytosol]

212. N-(4-Hydroxyphenyl)Propanamide Glucuronide (AM5 Glucuronide) diffusion extracellular to periplasm
   N-(4-Hydroxyphenyl)Propanamide Glucuronide (AM5 Glucuronide) [extracellular space] ⇌ N-(4-Hydroxyphenyl)Propanamide Glucuronide (AM5 Glucuronide) [periplasm]

213. Glucuronate transport in via proton symport N-(4-Hydroxyphenyl)Propanamide Glucuronide (AM5 Glucuronide), periplasmatic
   N-(4-Hydroxyphenyl)Propanamide Glucuronide (AM5 Glucuronide) [periplasm] + proton [periplasm] → N-(4-Hydroxyphenyl)Propanamide Glucuronide (AM5 Glucuronide) [cytosol] + proton [cytosol]

Subsystem: Transport, periplasmatic